Histidine metabolism in an organism or community that the file does not name
Subsystem of GCF_000024405.1 (allons42/eBiota), a genome-scale metabolic model of an organism or community that the file does not name. It holds 10 reactions and 13 genes.
The model file names no subsystems; reactions are grouped by the subsystem or pathway that their identifiers have in BiGG, VMH, KEGG or MetaCyc, so a group may be only a fragment of its pathway.

1. Allantoate amidinohydrolase  reversible, EC 3.5.3.4
   Allantoate + H2O ⇌ (-)-Ureidoglycolate + Urea  (cytosol)
   Genes: WP_012861616.1

2. 1-(5-phosphoribosyl)-5-[(5-phosphoribosylamino)methylideneamino)imidazole-4-carboxamide isomerase, EC 5.3.1.16
   1-(5-Phosphoribosyl)-5-[(5-phosphoribosylamino)methylideneamino]imidazole-4-carboxamide ⇌ 5-[(5-phospho-1-deoxyribulos-1-ylamino)methylideneamino]-1-(5-phosphoribosyl)imidazole-4-carboxamide  (cytosol)
   Genes: WP_012861627.1

3. Imidazole-glycerol-3-phosphate synthase, EC 4.1.3.-
   L-Glutamine + 5-[(5-phospho-1-deoxyribulos-1-ylamino)methylideneamino]-1-(5-phosphoribosyl)imidazole-4-carboxamide → 5-Amino-1-(5-Phospho-D-ribosyl)imidazole-4-carboxamide + D-erythro-1-(Imidazol-4-yl)glycerol 3-phosphate + L-Glutamate + H+  (cytosol)
   Genes: WP_012861628.1 or (WP_012861626.1 and WP_012861628.1)

4. Imidazoleglycerol-phosphate dehydratase, EC 4.2.1.19
   D-erythro-1-(Imidazol-4-yl)glycerol 3-phosphate → H2O + 3-(Imidazol-4-yl)-2-oxopropyl phosphate  (cytosol)
   Genes: WP_012861625.1

5. Histidinol-phosphate transaminase, EC 2.6.1.9
   L-Glutamate + 3-(Imidazol-4-yl)-2-oxopropyl phosphate → 2-Oxoglutarate + L-Histidinol phosphate  (cytosol)
   Genes: WP_012861624.1

6. Histidinol-phosphatase, EC 3.1.3.15
   H2O + L-Histidinol phosphate → L-Histidinol + Phosphate  (cytosol)
   Genes: WP_012861163.1 or WP_012861630.1 or WP_012863192.1

7. Histidinol dehydrogenase, EC 1.1.1.23
   H2O + L-Histidinol + 2 Nicotinamide adenine dinucleotide → 3 H+ + L-Histidine + 2 Nicotinamide adenine dinucleotide - reduced  (cytosol)
   Genes: WP_012861623.1

8. Phosphoribosylpyrophosphate synthetase, EC 2.7.6.1
   ATP + Alpha-D-Ribose 5-phosphate ⇌ AMP + H+ + 5-Phospho-alpha-D-ribose 1-diphosphate  (cytosol)
   Genes: WP_012860109.1

9. ATP phosphoribosyltransferase, EC 2.4.2.17
   ATP + 5-Phospho-alpha-D-ribose 1-diphosphate → Diphosphate + 1-(5-Phosphoribosyl)-ATP  (cytosol)
   Genes: WP_012861622.1

10. Phosphoribosyl-ATP pyrophosphatase, EC 3.6.1.31
   H2O + 1-(5-Phosphoribosyl)-ATP → H+ + Diphosphate + 1-(5-Phosphoribosyl)-AMP  (cytosol)
   Genes: WP_012861629.1